LOS core oligosaccharide biosynthesis in Bdellovibrio bacteriovorus HD100
Subsystem of Bdellovibrio_bacteriovorus_HD100_SEED_model (yw595/SEED), a genome-scale metabolic model of Bdellovibrio bacteriovorus HD100. It holds 3 reactions and 3 genes.

1. D-glycero-D-manno-heptose 7-phosphate kinase, EC 2.7.-.-
   ATP + D-Glycero-D-manno-heptose7-phosphate <=> ADP + D-Glycero-D-manno-heptose1-7-bisphosphate  (cytosol)
   Genes: (peg.3000) or (peg.655)

2. D-glycero-D-manno-hepose 1-phosphate adenyltransferase, EC 2.7.-.-
   ATP + D-Glycero-D-manno-heptose1-phosphate <=> PPi + ADP-D-glycero-D-manno-heptose  (cytosol)
   Genes: (peg.3000) or (peg.655)

3. ADP-D-glycero-D-manno-heptose 6-epimerase, EC 5.1.3.20
   ADP-D-glycero-D-manno-heptose <=> ADP-L-glycero-D-manno-heptose  (cytosol)
   Genes: peg.3241

Genes: peg.3000, peg.655, peg.3241